Generated by homology with MetaCyc database (JunGeng/Microbiota-D3): methylerythritol phosphate pathway I
Organism: Bilophila wadsworthia ATCC 49260
7 reactions and 8 genes.

1. 1-deoxy-D-xylulose-5-phosphate synthase;1-deoxy-D-xylulose 5-phosphate synthase;1-deoxyxylulose-5-phosphate synthase, EC 2.2.1.7
   D-glyceraldehyde 3-phosphate + H+ + pyruvate → CO2 + 1-deoxy-D-xylulose 5-phosphate  (system)
   Genes: WP_005025425.1 or WP_029434541.1 or WP_029436005.1
   Rhea 12606; KEGG R05636

2. 1-deoxy-D-xylulose 5-phosphate reductoisomerase;1-deoxy-D-ribulose 5-phosphate reductoisomerase, EC 1.1.1.267
   2-C-methyl-D-erythritol 4-phosphate + NADP+ ⇌ 1-deoxy-D-xylulose 5-phosphate + NADPH + H+  (system)
   Genes: WP_029435483.1
   Rhea 13720; KEGG R05688

3. 4-(cytidine 5'-diphospho)-2-C-methyl-D-erythritol kinase;4-diphosphocytidyl-2-C-methyl-D-erythritol kinase, EC 2.7.1.148
   4-(cytidine 5'-diphospho)-2-C-methyl-D-erythritol + ATP → 2-phospho-4-(cytidine 5'-diphospho)-2-C-methyl-D-erythritol + ADP + H+  (system)
   Genes: WP_029436087.1
   Rhea 18438; KEGG R05634

4. 2-C-methyl-D-erythritol 2,4-cyclodiphosphate synthase;2C-methyl-D-erythritol 2,4-cyclodiphosphate synthase, EC 4.6.1.12
   2-phospho-4-(cytidine 5'-diphospho)-2-C-methyl-D-erythritol → 2-C-methyl-D-erythritol-2,4-cyclodiphosphate + CMP  (system)
   Genes: WP_029435638.1
   Rhea 23865; KEGG R05637

5. 1-hydroxy-2-methyl-2-(E)-butenyl 4-diphosphate synthase, EC 1.17.7.3
   2-C-methyl-D-erythritol-2,4-cyclodiphosphate + Reduced-flavodoxins → (E)-4-hydroxy-3-methylbut-2-en-1-yl diphosphate + Oxidized-flavodoxins + H+ + H2O  (system)
   Genes: WP_029434435.1
   Rhea 43606

6. isopentenyl-diphosphate:NAD(P)+ oxidoreductase, EC 1.17.7.4
   (E)-4-hydroxy-3-methylbut-2-en-1-yl diphosphate + 2 H+ + 2 Reduced-ferredoxins → isopentenyl diphosphate + 2 Oxidized-ferredoxins + H2O  (system)
   Genes: WP_005028422.1
   Rhea 24490; KEGG R08209, R05884

7. dimethylallyl-diphosphate:NAD(P)+ oxidoreductase, EC 1.17.7.4
   (E)-4-hydroxy-3-methylbut-2-en-1-yl diphosphate + 2 H+ + 2 Reduced-ferredoxins → dimethylallyl diphosphate + 2 Oxidized-ferredoxins + H2O  (system)
   Genes: WP_005028422.1
   Rhea 24827; KEGG R08210, R07219